Finegoldia magna ATCC 29328 (cgj-tang/MAMBO_MCMC_run): Threonine and Lysine Metabolism
Organism: Finegoldia magna ATCC 29328
5 reactions and 6 genes.
The model file names no subsystems; reactions are grouped by the subsystem or pathway that their identifiers have in BiGG, VMH, KEGG or MetaCyc, so a group may be only a fragment of its pathway.

reaction | equation | compartment | EC | gene rule | PMID
homoserine dehydrogenase (NADPH) | L-homoserine + Nicotinamide adenine dinucleotide phosphate <=> L-Aspartate 4-semialdehyde + proton + Nicotinamide adenine dinucleotide phosphate - reduced | cytosol | 1.1.1.3 | 334413.6.peg.525 [g202] or 334413.6.peg.724 [g203] | -
aspartate-semialdehyde dehydrogenase | L-Aspartate 4-semialdehyde + Nicotinamide adenine dinucleotide phosphate + hydrogenphosphate <=> 4-Phospho-L-aspartate + proton + Nicotinamide adenine dinucleotide phosphate - reduced | cytosol | 1.2.1.11 | 334413.6.peg.524 [g58] | -
homoserine kinase | ATP + L-homoserine => ADP + proton + O-phosphonato-L-homoserine(2-) | cytosol | 2.7.1.39 | 334413.6.peg.526 [g204] | -
threonine synthase | Water + O-phosphonato-L-homoserine(2-) => hydrogenphosphate + L-threonine | cytosol | 4.2.3.1 | 334413.6.peg.1469 [g309] or 334413.6.peg.526 [g204] | -
lysine decarboxylase | proton + L-lysinium(1+) => 1,5-Diaminopentane + carbon dioxide | cytosol | 4.1.1.18 | g.927.peg.726 [g56] | -